1305786.3 (emmamglass/ProbioticsAndWomensHealth), a genome-scale metabolic model of Kingella kingae KK12: subsystems with one or two reactions
The model file names no subsystems; reactions are grouped by the subsystem or pathway that their identifiers have in BiGG, VMH, KEGG or MetaCyc, so a group may be only a fragment of its pathway.
Identifiers like kki:KKKWG1_2242 are KEGG genes, often of other species, which seem to stand in for this genome's matching genes.

1. Pyruvate Dehydrogenase, EC 1.2.1.-, 1.2.1.M10, 1.2.4.1
   CoA + Pyruvate + NAD ⇌ CO2 + Acetyl-CoA + NADH  (cytosol)
   Genes: kki:KKKWG1_2242 or kki:KKKWG1_1408 or kki:KKKWG1_1565 or kki:KKKWG1_1564 or kki:KKKWG1_0528
Subsystem: pyruvate fermentation to acetate and lactate I

1. 2-Oxoglutarate dehydrogenase complex, EC 1.2.1.M9, 1.2.4.2, 1.8.1.4
   2-Oxoglutarate + NAD + CoA ⇌ Succinyl-CoA + NADH + CO2  (cytosol)
   Genes: kki:KKKWG1_2242 or kki:KKKWG1_1547 or kki:KKKWG1_1408 or kki:KKKWG1_0528 or kki:KKKWG1_1548
Subsystem: superpathway of cytosolic glycolysis (plants), pyruvate dehydrogenase and TCA cycle

1. 1-deoxy-1-imino-D-erythrose 4-phosphate synthase, EC 2.2.1.1
   ribose-5-phosphate + Aminofructose 6-phosphate ⇌ Iminoerythrose 4-phosphate + Sedoheptulose7-phosphate  (cytosol)
   Genes: kki:KKKWG1_1933
Subsystem: Biosynthesis of ansamycins

1. Plasmanylcholine 2-acylhydrolase, EC 3.1.1.4
   1-Radyl-2-acyl-sn-glycero-3-phosphocholine + H2O ⇌ Carboxylic acid + 1-Alkyl-sn-glycero-3-phosphocholine + H+  (cytosol)
   Genes: kki:KKKWG1_1161
2. Plasmenylethanolamine 2-acylhydrolase, EC 3.1.1.4
   Plasmenylethanolamine + H2O ⇌ 1-Alkenylglycerophosphoethanolamine + Carboxylic acid + H+  (cytosol)
   Genes: kki:KKKWG1_1161
Subsystem: Ether lipid metabolism

1. Cmp-3-Deoxy-D-Manno-Oct-2-Ulosonate:(Kdo)2-Lipid Iva 3-Deoxy-D-Manno-Oct-2-Ulosonate Transferase [(2->8) Glycosidic Bond-Forming], EC 2.4.99.14
   CMP-KDO + kdo2-lipid iva ⇌ Kdo3-lipid IVA + CMP + H+  (cytosol)
   Genes: kki:KKKWG1_0442 or hor:Hore_18890 or hhl:Halha_2401
Subsystem: Kdo transfer to lipid IVA III (Chlamydia)

1. rxn07573, EC 1.1.1.-
   3-Oxostearoyl-CoA + NADPH + H+ ⇌ 3-Hydroxystearoyl-CoA + NADP  (cytosol)
   Genes: dwd:DSCW_59060 or kki:KKKWG1_1468 or kki:KKKWG1_1585
Subsystem: Biosynthesis of unsaturated fatty acids

1. ATP:molybdopterin adenylyltransferase, EC 2.7.7.75
   Molybdopterin + ATP ⇌ 5'-O-{[({[(5aR,8R,9aR)-2-amino-4-oxo-6-sulfanyl-7-sulfido-3,5,5a,8,9a,10-hexahydro-4H-pyrano[3,2-g]pteridin-8-yl]methoxy}phosphinato)oxy]phosphinato}adenosine + PPi  (cytosol)
   Genes: rpne:NCTC8284_03738
2. Adenylyl-Molybdopterin:Molybdate Molybdate Transferase (Amp-Forming), EC 2.10.1.1
   Molybdate + H+ + 5'-O-{[({[(5aR,8R,9aR)-2-amino-4-oxo-6-sulfanyl-7-sulfido-3,5,5a,8,9a,10-hexahydro-4H-pyrano[3,2-g]pteridin-8-yl]methoxy}phosphinato)oxy]phosphinato}adenosine ⇌ Mo-molybdopterin + H2O + AMP  (cytosol)
   Genes: iva:Isova_2221 or lxl:KDY119_02433 or aai:AARI_04680
Subsystem: molybdenum cofactor biosynthesis

1. Phosphatidylglycerol:Membrane-Derived-Oligosaccharide-D-Glucose Glycerophosphotransferase, EC 2.7.8.20
   Phosphatidylglycerol + Diglucosyl-diacylglycerol ⇌ Glycerophosphoglycoglycerolipid + 1,2-Diacyl-sn-glycerol  (cytosol)
   Genes: bsed:DN745_03545 or gpb:HDN1F_24370
2. ATP:1,2-diacylglycerol 3-phosphotransferase, EC 2.7.1.107
   ATP + 1,2-Diacyl-sn-glycerol ⇌ ADP + H+ + 1,2-diacyl-sn-glycerol 3-phosphate  (cytosol)
   Genes: kki:KKKWG1_2027
Subsystem: Glycerolipid metabolism

1. Glu-Trna(Gln):L-Glutamine Amido-Ligase(Adp-Forming), EC 6.3.5.7
   Glu-tRNA(Gln) + H2O + ATP + L-Glutamine ⇌ Gln-tRNA(Gln) + ADP + Phosphate + L-Glutamate + H+  (cytosol)
   Genes: kki:KKKWG1_1969 or kki:KKKWG1_0802 or kki:KKKWG1_1968
2. Asp-tRNA(Asn):L-glutamine amido-ligase (ADP-forming), EC 6.3.5.6
   Asn-tRNA(Asn) + ADP + Phosphate + L-Glutamate + 2 H+ ⇌ Asp-tRNA(Asn) + H2O + ATP + L-Glutamine  (cytosol)
   Genes: kki:KKKWG1_1969 or kki:KKKWG1_0802 or kki:KKKWG1_1968
Subsystem: Aminoacyl-tRNA biosynthesis

1. GALU, EC 2.7.7.9
   UTP + Glucose-1-phosphate ⇌ PPi + UDP-glucose  (cytosol)
   Genes: kki:KKKWG1_0042
2. D-Altronate:NAD+ 3-oxidoreductase, EC 1.1.1.58
   D-Altronate + NAD ⇌ D-Tagaturonate + NADH + H+  (cytosol)
   Genes: sbu:SpiBuddy_3010
Subsystem: Pentose and glucuronate interconversions

1. Acrylamidase, EC 3.5.1.4
   Acrylamide + H2O → Acrylate + NH3  (cytosol)
   Genes: vei:Veis_0353 or lagg:B0E33_10030
Subsystem: Styrene degradation

1. epsilon-Caprolactone lactonohydrolase, EC 3.1.1.-, 3.1.1.17
   2-Oxepanone + H2O → 6-Hydroxyhexanoate + H+  (cytosol)
   Genes: kphy:AOZ06_24390 or lmoi:VV02_08280
Subsystem: Caprolactam degradation

1. Glutathione: 15-HPETE oxidoreductase, EC 1.11.1.9
   15(S)-HPETE + 2 GSH → Oxidized glutathione + 15(S)-HETE + H2O  (cytosol)
   Genes: kki:KKKWG1_0422
2. Glutathione: 5-HPETE oxidoreductase, EC 1.11.1.9
   5(S)-HPETE + 2 GSH → 5-HETE + H2O + Oxidized glutathione  (cytosol)
   Genes: kki:KKKWG1_0422
Subsystem: Arachidonic acid metabolism

1. Acetyl-Coa:Phosphate Acetyltransferase, EC 2.3.1.8
   Phosphate + Acetyl-CoA ⇌ Acetylphosphate + CoA  (cytosol)
   Genes: kki:KKKWG1_0703
2. Acetate Kinase (Ec:2.7.2.1), EC 2.7.2.15
   Acetate + ATP ⇌ ADP + Acetylphosphate  (cytosol)
   Genes: kki:KKKWG1_1902 or achr:C2U31_11105
Subsystem: Taurine and hypotaurine metabolism

1. 1D-myo-Inositol 1-phosphate phosphohydrolase, EC 3.1.3.25
   Inositol 1-phosphate + H2O → L-Inositol + Phosphate  (cytosol)
   Genes: kki:KKKWG1_0142 or kki:KKKWG1_1193
2. 1D-myo-Inositol 4-phosphate phosphohydrolase, EC 3.1.3.25
   Inositol 4-phosphate + H2O → Phosphate + L-Inositol  (cytosol)
   Genes: kki:KKKWG1_0142 or kki:KKKWG1_1193
Subsystem: Inositol phosphate metabolism

1. Phosphoenolpyruvate:glycerone phosphotransferase, EC 2.7.1.121
   Glycerone + Phosphoenolpyruvate → Glycerone-phosphate + Pyruvate  (cytosol)
   Genes: cub:BJK06_17685
Subsystem: glycerol degradation V

1. Acyl-Coa Oxidase, EC 1.3.3.6
   Hexanoyl-CoA + O2 → (2E)-Hexenoyl-CoA + H2O2  (cytosol)
   Genes: fnu:FN1424
Subsystem: fatty acid beta-oxidation II (peroxisome)

1. Carbonic acid hydro-lyase, EC 4.2.1.1
   H+ + H2CO3 ⇌ H2O + CO2  (cytosol)
   Genes: mrh:MycrhN_1479 or kki:KKKWG1_2134
Subsystem: cyanate degradation

1. octanoyl-[acp]:protein N6-octanoyltransferase, EC 2.3.1.181
   Apoprotein + Octanoyl-ACP ⇌ Protein N6-(octanoyl)lysine + H+ + ACP  (cytosol)
   Genes: kki:KKKWG1_1577
Subsystem: Lipoic acid metabolism

1. FMN reductase, EC 1.5.1.-, 1.5.1.29, 1.5.1.38
   NADPH + FMN + H+ ⇌ NADP + FMNH2  (cytosol)
   Genes: kki:KKKWG1_1022
2. FMNH2:NAD+ oxidoreductase, EC 1.5.1.-, 1.5.1.29, 1.5.1.39
   NAD + FMNH2 ⇌ NADH + FMN + H+  (cytosol)
   Genes: kki:KKKWG1_0413
Subsystem: Butirosin and neomycin biosynthesis

1. Udp-N-Acetyl-D-Glucosamine:Undecaprenyl-Phosphate N-Acetyl-D-Glucosamine Phosphotransferase, EC 2.7.8.33
   UDP-N-acetylglucosamine + Undecaprenylphosphate ⇌ Undecaprenyl diphospho N-acetyl-glucosamine + UMP  (cytosol)
   Genes: gur:Gura_3046
Subsystem: enterobacterial common antigen biosynthesis

1. Reduced Ferredoxin:Acetylene Oxidoreductase (Atp-Hydrolysing), EC 1.18.6.1
   Ethyne + H2O + ATP + H+ + Reducedferredoxin ⇌ Ethylene + ADP + Phosphate + Oxidizedferredoxin  (cytosol)
   Genes: mmq:MmarC5_1528 or fpla:A4U99_06700
2. cis-3-Chloro-2-propene-1-ol:NAD+ oxidoreductase, EC 1.1.1.1
   cis-3-Chloro-2-propene-1-ol + NAD ⇌ cis-3-Chloroallyl aldehyde + NADH + H+  (cytosol)
   Genes: std:SPPN_10495
Subsystem: Chloroalkane and chloroalkene degradation

1. ALAR, EC 5.1.1.1
   L-Alanine ⇌ D-Alanine  (cytosol)
   Genes: kki:KKKWG1_0414
2. ALAALAr, EC 6.3.2.4
   2 D-Alanine + ATP → ADP + Phosphate + H+ + Ala-Ala  (cytosol)
   Genes: kki:KKKWG1_1782 or mem:Memar_0655
Subsystem: D-Alanine metabolism

1. Sulfatide sulfohydrolase, EC 3.1.6.1, 3.1.6.8
   Sulfatide + H2O ⇌ Cerebroside + Sulfate + H+  (cytosol)
   Genes: vir:X953_15095
Subsystem: Sphingolipid metabolism

1. Estrone 3-sulfate sulfohydrolase, EC 3.1.6.1, 3.1.6.2
   Estrone 3-sulfate + H2O → Estrone + Sulfate + H+  (cytosol)
   Genes: vir:X953_15095
Subsystem: Steroid hormone biosynthesis

1. GDPmannose:dolichyl-phosphate O-beta-D-mannosyltransferase, EC 2.4.1.83
   GDP-mannose + Dolichyl phosphate + H+ ⇌ Dolichyl phosphate D-mannose + GDP  (cytosol)
   Genes: psei:GCE65_07635
Subsystem: N-Glycan biosynthesis

1. 4-epimerase, EC 5.1.3.2
   UDP-glucose ⇌ UDP-galactose  (cytosol)
   Genes: kki:KKKWG1_0827
2. UDP-D-galactopyranose furanomutase, EC 5.4.99.9
   UDP-galactose ⇌ UDP-D-galacto-1,4-furanose  (cytosol)
   Genes: kki:KKKWG1_1486
Subsystem: Galactose metabolism

1. N-Acetyl-D-galactosaminyl-(N-acetylneuraminyl)-D-galactosyl-D- glucosylceramide N-acetylhexosaminohydrolase, EC 3.2.1.52
   GM2 + H2O ⇌ N-Acetyl-beta-D-galactosamine + GM3  (cytosol)
   Genes: fls:GLV81_17580 or gdj:Gdia_1396
Subsystem: Glycosphingolipid biosynthesis - ganglio series

1. D-Arabinose-5-Phosphate Aldose-Ketose-Isomerase, EC 5.3.1.13
   D-Ribulose5-phosphate ⇌ D-Arabinose5-phosphate  (cytosol)
   Genes: kki:KKKWG1_1465 or kki:KKKWG1_1667
Subsystem: superpathway of (Kdo)2-lipid A biosynthesis

1. 5-fluoromuconolactone lactonohydrolase, EC 3.1.1.45
   5-Fluoromuconolactone + H2O ⇌ F- + 2 H+ + Maleylacetate  (cytosol)
   Genes: xba:C7S18_18470
2. 4-fluoromuconolactone lactonohydrolase, EC 3.1.1.45
   4-Fluoromuconolactone + H2O ⇌ 2 H+ + F- + Maleylacetate  (cytosol)
   Genes: xba:C7S18_18470
Subsystem: Fluorobenzoate degradation

1. Dienelactone Hydrolase, EC 3.1.1.45
   2-Chloro-5-methyl-cis-dienelactone + H2O ⇌ 2-Chloro-5-methylmaleylacetate + H+  (cytosol)
   Genes: xba:C7S18_18470
2. Dienelactone Hydrolase, EC 3.1.1.45
   3-Chloro-2-methylmaleylacetate + H+ → 3-Chloro-2-methyldienelactone + H2O  (cytosol)
   Genes: xba:C7S18_18470
Subsystem: Toluene degradation

1. O3-Acetyl-L-serine acetate-lyase (adding hydrogen sulfide), EC 2.5.1.47
   O-Acetyl-L-serine + Selenide ⇌ Selenocysteine + Acetate  (cytosol)
   Genes: pfla:Pflav_073950 or kki:KKKWG1_2211
Subsystem: superpathway of seleno-compound metabolism

1. Atech2, EC 4.2.1.119, 4.2.1.17, 4.2.1.55
   3-Hydroxybutanoyl-CoA ⇌ H2O + Crotonyl-CoA  (cytosol)
   Genes: dex:HWD60_13890
Subsystem: unsaturated, even numbered fatty acid beta-oxidation

1. Alcohol:Nad+ Oxidoreductase, EC 1.1.1.1
   (2-Naphthyl)methanol + NAD ⇌ 2-Naphthaldehyde + NADH + H+  (cytosol)
   Genes: std:SPPN_10495
2. 1-Hydroxymethylnaphthalene:Nad+ Oxidoreductase, EC 1.1.1.1
   1-Naphthalenemethanol + NAD ⇌ 1-Naphthaldehyde + NADH + H+  (cytosol)
   Genes: std:SPPN_10495
Subsystem: Naphthalene degradation

1. Dihydrodipicolinic Acid Synthase, EC 4.2.1.52
   Pyruvate + L-Aspartate4-semialdehyde → 2 H2O + H+ + Dihydrodipicolinate  (cytosol)
Subsystem: L-lysine biosynthesis I

1. rxn45744_c
   16 Oxidized-ferredoxins + (2S)-2,3-bis{[(3R,7R,11R)-3,7,11,15-tetramethylhexadecyl]oxy}propyl phosphate ⇌ 2,3-Bis-O-(geranylgeranyl)glycerol 1-phosphate + 16 Reduced-ferredoxins + 16 H+  (cytosol)
2. rxn46348_c, EC 1.3.1.101
   8 NAD(P)+ + (2S)-2,3-bis{[(3R,7R,11R)-3,7,11,15-tetramethylhexadecyl]oxy}propyl phosphate ⇌ 8 H+ + 2,3-Bis-O-(geranylgeranyl)glycerol 1-phosphate + 8 NADH-P-OR-NOP  (cytosol)
Subsystem: archaetidylserine and archaetidylethanolamine biosynthesis

1. Farnesyl Diphosphate:Isopentenyl Diphosphate Farnesyl Cistransferase, EC 2.5.1.-
   Isopentenyldiphosphate + Farnesyldiphosphate → trans,trans,cis-Geranylgeranyl diphosphate + PPi + H+  (cytosol)
Subsystem: rubber biosynthesis

1. phosphomevalonate decarboxylase
   5-phosphomevalonate + H+ → H2O + CO2 + Isopentenyl phosphate  (cytosol)
Subsystem: mevalonate pathway II (archaea)

1. RXN-9458.ce
   2 Fe2+ [extracellular] ⇌ 2 Fe2+ [cytosol]
Subsystem: iron reduction and absorption

1. rxn41427_c, EC 2.8.1.m
   3 H+ + H2S + L-Aspartate4-semialdehyde + 2 Reduced-ferredoxins ⇌ H2O + Homocysteine + 2 Oxidized-ferredoxins  (cytosol)
Subsystem: L-methionine biosynthesis IV (archaea)

1. Asparagine Synthetase, EC 6.3.1.1, 6.3.5.4
   ATP + NH3 + L-Aspartate → PPi + AMP + 2 H+ + L-Asparagine  (cytosol)
Subsystem: L-asparagine biosynthesis II

1. Trans-Rxn0-239.Cp
   Nitrite [extracellular] + Nitrate [extracellular] ⇌ Nitrate [cytosol] + Nitrite [cytosol]
Subsystem: nitrate reduction I (denitrification)

1. aryl-ester hydrolase, EC 3.1.1.-, 3.1.1.2
   H2O + 4-Hydroxyphenylacetate ⇌ Acetate + Quinol  (cytosol)
Subsystem: Bisphenol degradation

1. Udp-N-Acetyl-D-Mannosamine:N-Acetyl-Beta-D-Glucosaminyldiphosphoundecaprenol Beta-1,4-N-Acetylmannosaminyltransferase, EC 2.4.1.187
   Undecaprenyl diphospho N-acetyl-glucosamine + UDP-N-acetyl-D-mannosamine ⇌ N-Acetyl-beta-D-mannosaminyl-1,4-N-acetyl-D- glucosaminyldiphosphoundecaprenol + UDP  (cytosol)
Subsystem: poly(ribitol phosphate) wall teichoic acid biosynthesis I (B. subtilis)

1. 4-Methyl-2-Oxopentanoate:Nad+ Oxidoreductase (Coa-Mehtylpropanoylating), EC 1.2.1.25
   NAD + CoA + 4MOP ⇌ Isovaleryl-CoA + NADH + CO2  (cytosol)
Subsystem: L-leucine degradation I

1. benzene-1,4-diol synthase, EC 3.5.4.-
   H2O + H+ + p-Aminophenol ⇌ NH3 + Quinol  (cytosol)
Subsystem: 4-aminophenol degradation

1. R09996
   2 NO ⇌ O2 + N2  (cytosol)
Subsystem: nitrite-dependent anaerobic methane oxidation

1. NITROGENASE-RXN, EC 1.18.6.1
   16 H2O + 16 ATP + N2 + 8 Reduced-ferredoxins ⇌ 16 ADP + 16 Phosphate + 2 NH3 + 6 H+ + H2 + 8 Oxidized-ferredoxins  (cytosol)
Subsystem: nitrogen fixation I (ferredoxin)

1. D-glucose transport in via proton symport
   D-Glucose [extracellular] + H+ [extracellular] ⇌ D-Glucose [cytosol] + H+ [cytosol]
Subsystem: 1,3-propanediol biosynthesis (engineered)

1. SULFITE-REDUCTASE-FERREDOXIN-RXN, EC 1.8.7.1
   3 H2O + H2S + 6 Oxidized-ferredoxins ⇌ 6 H+ + Sulfite + 6 Reduced-ferredoxins  (cytosol)
Subsystem: assimilatory sulfate reduction II